Porphyrin and chlorophyll metabolism in Legionella pneumophila str. Corby
Subsystem of 400673.7 (emmamglass/PATHGENN), a genome-scale metabolic model of Legionella pneumophila str. Corby. It holds 23 reactions and 24 genes.
The model file names no subsystems; reactions are grouped by the subsystem or pathway that their identifiers have in BiGG, VMH, KEGG or MetaCyc, so a group may be only a fragment of its pathway.
The model names genes by KEGG entries, such as fpa:FPR_29210. These are probably homologs, not this organism's own genes.

reaction | equation | compartment | EC | gene rule | PMID
rxn07587_c: S-Adenosyl-L-Methionine:Cobalt-Precorrin-5B (C1)-Methyltransferase | S-Adenosyl-L-methionine + Cobalt-precorrin 5B <-> S-Adenosyl-homocysteine + Cobalt-precorrin 6 + H+ | cytosol | 2.1.1.195 | fpa:FPR_29210 or pth:PTH_0951 | -
rxn35413_c: Uroporphyrinogen Methyltransferase | 2 S-Adenosyl-L-methionine + UroporphyrinogenIII <-> Precorrin 2 + 2 S-Adenosyl-homocysteine + H+ | cytosol | 2.1.1.107 | lpc:LPC_0393 or asq:AVL57_12565 | -
rxn03513_c: S-Adenosyl-L-methionine:precorrin-3B C17-methyltransferase | Precorrin 3B + S-Adenosyl-L-methionine <-> Precorrin 4 + S-Adenosyl-homocysteine + 2 H+ | cytosol | 2.1.1.131 | fva:FV113G1_14560 | -
rxn04047_c: precorrin-3B C17-methyltransferase | Cobalt-precorrin 3 + S-Adenosyl-L-methionine <-> Cobalt-precorrin 4 + S-Adenosyl-homocysteine + H+ | cytosol | 2.1.1.131 | fva:FV113G1_14560 | -
rxn31826_c: Ferroxidase, Iron Ii:Oxygen Oxidoreductase | 4 Fe2+ + O2 + 4 H+ <-> 4 fe3 + 2 H2O | cytosol | 1.16.3.1 | lpf:lpl2317 or dvn:HQ394_11640 or puv:PUV_24100 | -
rxn37661_c: Anaerobic Cobalt Chelatase | Co2+ + Sirohydrochlorin <-> Cobalt-precorrin 2 + 2 H+ | cytosol | 4.99.1.3 | kal:KALB_1452 | -
rxn35415_c: RXN-10642 | UroporphyrinogenI + 4 H+ -> CoproporphyrinogenI + 4 CO2 | cytosol | 4.1.1.37 | lpc:LPC_1512 | -
rxn38136_c: (S)-4-Amino-5-oxopentanoate 4,5-aminomutase | L-Glutamate1-semialdehyde <-> 5-Aminolevulinate | cytosol | 5.4.3.8 | ncn:BZZ01_15460 or lpc:LPC_0955 | -
rxn28081_c: 5-Aminolevulinate hydro-lyase(adding 5-aminolevulinate and | 2 5-Aminolevulinate -> 2 H2O + H+ + Porphobilinogen | cytosol | 4.2.1.24 | lph:LPV_2079 | -
rxn30743_c: (4-[2-carboxyethyl]-3-[carboxymethyl]pyrrol-2-yl)methyltransferase (hydrolysing) | 4 Porphobilinogen + H2O -> 4 NH3 + Hydroxymethylbilane | cytosol | 2.5.1.61, 4.3.1.8 | lpa:lpa_03992 | -
rxn31104_c: Hydroxymethylbilane hydro-lyase(cyclizing) | Hydroxymethylbilane <-> UroporphyrinogenIII + H2O | cytosol | 4.2.1.75 | lpc:LPC_0394 | -
rxn27432_c: Uroporphyrinogen Iii Decarboxylase | 4 H+ + UroporphyrinogenIII -> 4 CO2 + CoproporphyrinogenIII | cytosol | 4.1.1.37 | lpc:LPC_1512 | -
rxn25989_c: Coproporphyrinogen Iii Oxidase | CoproporphyrinogenIII + O2 + 2 H+ -> ProtoporphyrinogenIX + 2 H2O + 2 CO2 | cytosol | 1.3.3.3 | lpu:LPE509_01950 | -
rxn31241_c: Protoporphyrinogen Oxidase (Ppox) | 3 O2 + 2 ProtoporphyrinogenIX <-> 6 H2O + 2 Protoporphyrin | cytosol | 1.3.3.4 | camg:CAMM_08700 | -
rxn30378_c: FCLT | Protoporphyrin + Fe2+ <-> Heme + 2 H+ | cytosol | 4.99.1.1 | lpc:LPC_2918 | -
rxn38143_c: Heme O Biosynthesis | H2O + Heme + Farnesyldiphosphate <-> hemeO + PPi + H+ | cytosol | 2.5.1.- | lpn:lpg0412 | -
rxn38539_c: Magnesium-protoporphyrin IX chelatase | Mg + H2O + ATP + Protoporphyrin <-> Mg-protoporphyrin IX + ADP + Phosphate + 3 H+ | cytosol | 6.6.1.1 | mka:MK0192 or tid:Thein_1998 | -
rxn32318_c: Coproporphyrinogen-Iii:S-Adenosyl-L-Methionine Oxidoreductase(Decarboxylating) | 2 S-Adenosyl-L-methionine + CoproporphyrinogenIII <-> 2 CO2 + 2 L-Methionine + ProtoporphyrinogenIX + 2 5'-Deoxyadenosine | cytosol | 1.3.98.3, 1.3.99.22 | rgn:RGna_00735 | -
rxn05029_c: ATP:cobinamide Cobeta-adenosyltransferase | Cobinamide + ATP <-> Adenosyl cobinamide + Triphosphate | cytosol | 2.5.1.17 | hau:Haur_1060 | -
rxn03535_c: ATP:cob(I)yrinic acid-a,c-diamide Cobeta-adenosyltransferase | Cob(I)yrinate diamide + ATP <-> Adenosyl cobyrinate diamide + Triphosphate | cytosol | 2.5.1.17 | hau:Haur_1060 | -
rxn08194_c: Atp:Cob(I)Alamin Co-Beta-Adenosyltransferase | Cbl + ATP <-> Calomide + Triphosphate | cytosol | 2.5.1.17 | hau:Haur_1060 | -
rxn05054_c: adenosylcobyric acid:(R)-1-aminopropan-2-ol ligase (ADP-forming) | 1-Aminopropan-2-ol + ATP + Adenosylcobyric acid <-> ADP + Phosphate + H+ + Adenosyl cobinamide | cytosol | 6.3.1.10 | bvi:Bcep1808_0994 | -
rxn24142_c: Adenosylcobinamide-Phosphate Synthase | (R)-1-Aminopropan-2-yl phosphate + Adenosylcobyric acid + ATP <-> Adenosyl cobinamide phosphate + ADP + Phosphate + H+ | cytosol | 6.3.1.10 | bvi:Bcep1808_0994 | -